218496.4 (emmamglass/PATHGENN): Lysine biosynthesis
Organism: Tropheryma whipplei TW08/27
4 reactions and 6 genes.
The model file names no subsystems; reactions are grouped by the subsystem or pathway that their identifiers have in BiGG, VMH, KEGG or MetaCyc, so a group may be only a fragment of its pathway.
Identifiers like sez:Sez_1678 are KEGG genes, often of other species, which seem to stand in for this genome's matching genes.

- N-Succinyl-L-2,6-diaminopimelate + H2O ⇌ Succinate + LL-2,6-Diaminopimelate in the cytosol. N-Succinyl-LL-2,6-diaminoheptanedioate amidohydrolase (EC 3.5.1.18), encoded by sez:Sez_1678.
- meso-2,6-Diaminopimelate + ATP + UDP-N-acetylmuramoyl-L-alanyl-D-glutamate → UDP-N-acetylmuramoyl-L-alanyl-D-gamma-glutamyl-meso-2-6-diaminopimelate + ADP + Phosphate + H+ in the cytosol. Udp-N-Acetylmuramoyl-L-Alanyl-D-Glutamate:(L)-Meso-2,6-Diaminoheptanedioate Gamma-Ligase (Adp-Forming) (EC 6.3.2.13), encoded by tws:TW545.
- UDP-N-acetylmuramoyl-L-alanyl-D-gamma-glutamyl-meso-2-6-diaminopimelate + ATP + Ala-Ala ⇌ ADP + Phosphate + H+ + UDP-N-acetylmuramoyl-L-alanyl-D-glutamyl-6-carboxy-L-lysyl-D-alanyl- D-alanine in the cytosol. UDP-N-acetylmuramoyl-L-alanyl-D-glutamyl-meso-2,6-diaminopimeloyl-D-alanyl-D-alanine synthetase (EC 6.3.2.10, 6.3.2.15), encoded by amon:H9L24_12150 or net:Neut_0908 or twh:TWT_223.
- H+ + meso-2,6-Diaminopimelate → L-Lysine + CO2 in the cytosol. DAP-decarboxylase (EC 4.1.1.20), encoded by odi:ODI_R2449.